# Tyrosine metabolism - Burkholderia sp. FERM BP-3421
KEGG pathway burf00350
Organism: Burkholderia sp. FERM BP-3421 (Prokaryotes > Bacteria > Betaproteobacteria > Burkholderia)
Genes are placed on KEGG's reference pathway by orthology. The organism may not use every step.
Only part of this genome's gene assignments is listed here.
Class: Metabolism > Amino acid metabolism

## Tyrosine degradation, tyrosine => homogentisate (module M00044, partly present)
1. L-Tyrosine <=> 3-(4-Hydroxyphenyl)pyruvate. L-Tyrosine + 2-Oxoglutarate <=> 3-(4-Hydroxyphenyl)pyruvate + L-Glutamate (R00734, EC 2.6.1.57). Catalysed by aromatic-amino-acid transaminase: Bsp3421_001834, Bsp3421_003019.
2. 3-(4-Hydroxyphenyl)pyruvate => Homogentisate. Reaction R02521.
3. Homogentisate => 4-Maleylacetoacetate. Homogentisate + Oxygen <=> 4-Maleylacetoacetate (R02519, EC 1.13.11.5). Catalysed by homogentisate 1,2-dioxygenase: hmgA (Bsp3421_006706).
4. 4-Maleylacetoacetate <=> 4-Fumarylacetoacetate (R03181, EC 5.2.1.2). Catalysed by maleylacetoacetate isomerase: maiA (Bsp3421_001548), maiA (Bsp3421_005547).
5. 4-Fumarylacetoacetate => Acetoacetate + Fumarate. Acetoacetate + Fumarate <=> 4-Fumarylacetoacetate + H2O (R01364, EC 3.7.1.2). Catalysed by fumarylacetoacetase: fahA (Bsp3421_006707).

## Further reactions
  3,4-Dihydroxyphenylacetate <=> 2-Hydroxy-5-carboxymethylmuconate semialdehyde. 3,4-Dihydroxyphenylacetate + Oxygen <=> 2-Hydroxy-5-carboxymethylmuconate semialdehyde (R03303, EC 1.13.11.15). Catalysed by 3,4-dihydroxyphenylacetate 2,3-dioxygenase: hpaD (Bsp3421_001727).
  2-Hydroxy-5-carboxymethylmuconate semialdehyde <=> 5-Carboxymethyl-2-hydroxymuconate. 2-Hydroxy-5-carboxymethylmuconate semialdehyde + NAD+ + H2O <=> 5-Carboxymethyl-2-hydroxymuconate + NADH + H+ (R04418, EC 1.2.1.60). Catalysed by 5-carboxymethyl-2-hydroxymuconic-semialdehyde dehydrogenase: hpaE (Bsp3421_001726).
  2-Hydroxyhepta-2,4-dienedioate => 2,4-Dihydroxyhept-2-enedioate. 2-Hydroxyhepta-2,4-dienedioate + H2O <=> 2,4-Dihydroxyhept-2-enedioate (R06897, EC 4.2.1.-). Catalysed by 2-oxo-hept-3-ene-1,7-dioate hydratase: hpaH (Bsp3421_001729).
  2,4-Dihydroxyhept-2-enedioate => Succinate semialdehyde. Succinate semialdehyde + Pyruvate <=> 2,4-Dihydroxyhept-2-enedioate (R01647, EC 4.1.2.52). Catalysed by 4-hydroxy-2-oxoheptanedioate aldolase: hpaI (Bsp3421_001730).
  2-Oxohept-3-enedioate => 2,4-Dihydroxyhept-2-enedioate. 2-Oxohept-3-enedioate + H2O <=> 2,4-Dihydroxyhept-2-enedioate (R04132, EC 4.2.1.-). Catalysed by 2-oxo-hept-3-ene-1,7-dioate hydratase: hpaH.
